AGORA2 Bacillus cereus 03BB102: Methionine and cysteine metabolism
Organism: Bacillus cereus 03BB102
36 reactions and 73 genes.

1. 2-Hydroxy-3-keto-5-methylthiopentenyl-1-phosphate isomerase (HKMPPI), EC 5.3.2.5
   2-Hydroxy-3-keto-5-methylthiopentenyl-1-phosphate => 2,3-diketo-5-methylthio-1-phosphopentane  (cytosol)
   Genes: WP_000014187.1 or AS54_RS21400

2. Acireductone Synthase (Homo Sapiens) (DKMPPD3)
   2,3-diketo-5-methylthio-1-phosphopentane + H2O => 1,2-Dihydroxy-5-(Methylthio)Pent-1-En-3-One + H+ + phosphate  (cytosol)
   Genes: WP_000027480.1 or AS54_RS21405

3. Acireductone Dixoygenase 1 (Homo Sapiens) (DKMPPD2)
   1,2-Dihydroxy-5-(Methylthio)Pent-1-En-3-One + O2 => 2-keto-4-methylthiobutyrate + Formate + H+  (cytosol)
   Genes: AS54_RS21415

4. 2-keto-4-methylthiobutyrate transamination (UNK3), EC 2.6.1.5, 2.6.1.57
   2-keto-4-methylthiobutyrate + L-glutamate => 2-Oxoglutarate + L-methionine  (cytosol)
   Genes: AS54_RS21395

5. Methionine Adenosyltransferase (METAT), EC 2.5.1.6
   ATP + H2O + L-methionine => S-Adenosyl-L-methionine + phosphate + Diphosphate  (cytosol)
   Genes: AS54_RS25075

6. Methyltransferase (5MTHCYST), EC 2.1.1.-
   5 Methyltetrahydropteroyltri L glutamate + S-Adenosyl-L-homocysteine + H+ <=> S-Adenosyl-L-methionine + Tetrahydropteroyltri L glutamate  (cytosol)
   Genes: AS54_RS21220 or WP_001007632.1

7. S-Adenosyl-L-methionine DNA cytosine-5--methyltransferase (AMETDNAMT)
   S-Adenosyl-L-methionine + DNA cytosine => S-Adenosyl-L-homocysteine + DNA 5-methylcytosine + H+  (cytosol)
   Genes: AS54_RS13355 or AS54_RS23095

8. Adenosylhomocysteinase (AHC), EC 3.3.1.1
   S-Adenosyl-L-homocysteine + H2O <=> Adenosine + L-homocysteine  (cytosol)
   Genes: WP_000806344.1 or AS54_RS17515 or WP_001064618.1 or WP_041926388.1 or AS54_RS03025 or AS54_RS15960 or WP_000844895.1 or WP_000816784.1 or AS54_RS09215 or WP_001007278.1 or WP_000709762.1 or WP_000798718.1

9. O-Acetyl-L-homoserine acetate-lyase (AHSERL3), EC 2.5.1.49
   O-Acetyl-L-homoserine + Reduced thioredoxin + thiosulfate(2-) <=> Acetate + H+ + L-homocysteine + Sulfite + Oxidized thioredoxin  (cytosol)
   Genes: AS54_RS22505 or AS54_RS28330

10. cysteine synthase (Thiosulfate) (CYSS3r), EC 2.5.1.47
   O-Acetyl-L-serine + Reduced thioredoxin + thiosulfate(2-) <=> Acetate + L-cysteine + H+ + Sulfite + Oxidized thioredoxin  (cytosol)
   Genes: AS54_RS10145 or WP_001103862.1 or AS54_RS01545

11. Cysteine Desulfhydrase (CYSDS), EC 4.4.1.1
   L-cysteine + H2O => Hydrogen sulfide + Ammonium + Pyruvate  (cytosol)
   Genes: AS54_RS23080 or (WP_001201906.1 or AS54_RS22510 or WP_000122276.1)

12. cysteine synthase (CYSS), EC 2.5.1.47
   O-Acetyl-L-serine + Hydrogen sulfide => Acetate + L-cysteine + H+  (cytosol)
   Genes: 572264.4.1715_5.peg or 572264.4.4380_8.peg or 572264.4.65_5.peg

13. O-Acetyl-L-homoserine succinate-lyase (adding cysteine) (METB1), EC 2.5.1.48
   O-Acetyl-L-homoserine + L-cysteine => Acetate + L-cystathionine + H+  (cytosol)
   Genes: 572264.4.4260.peg

14. Cystathionine G-Lyase (CYSTGL), EC 4.4.1.1
   L-cystathionine + H2O => 2-Oxobutanoate + L-cysteine + Ammonium  (cytosol)
   Genes: AS54_RS23080

15. O-succinylhomoserine lyase reversible (SHSL1r), EC 4.2.99.9
   L-cysteine + O-Succinyl-L-homoserine <=> L-cystathionine + H+ + Succinate  (cytosol)
   Genes: AS54_RS22505 or WP_000103899.1

16. cystathionine b-lyase (CYSTL), EC 4.4.1.8
   L-cystathionine + H2O => L-homocysteine + Ammonium + Pyruvate  (cytosol)
   Genes: 572264.4.4906_12.peg

17. Cystathionine Beta-Synthase (CYSTS), EC 4.2.1.22
   L-homocysteine + L-serine => L-cystathionine + H2O  (cytosol)
   Genes: 572264.4.1715_5.peg or 572264.4.4380_8.peg or 572264.4.65_5.peg

18. Methionine Synthase (METS), EC 2.1.1.13
   5-Methyltetrahydrofolate + L-homocysteine => H+ + L-methionine + 5,6,7,8-Tetrahydrofolate  (cytosol)
   Genes: 572264.4.4258.peg

19. methionine g lyase (METGL), EC 4.4.1.11
   H2O + L-methionine => 2-Oxobutanoate + Methanethiol + Ammonium  (cytosol)
   Genes: WP_001046593.1

20. L-methionine methanethiol-lyase (METML)
   L-methionine <=> 2-Aminobut-2-enoate + Methanethiol  (cytosol)
   Genes: WP_001046593.1

21. L-methionine-S-oxide reductase, reversible (METSOXR1r), EC 1.8.4.13, 1.8.4.14
   L-Methionine Sulfoxide + Reduced thioredoxin <=> H2O + L-methionine + Oxidized thioredoxin  (cytosol)
   Genes: AS54_RS10210 or AS54_RS00890

22. 5 methyltetrahydropteroyltriglutamate homocysteine S methyltransferase (MTHPTGHM), EC 2.1.1.14
   5 Methyltetrahydropteroyltri L glutamate + L-homocysteine => L-methionine + Tetrahydropteroyltri L glutamate  (cytosol)
   Genes: 572264.4.4003_18.peg

23. 3-sulfolactate bisulfite-lyase (SLBSL)
   3-Sulfolactate <=> H+ + Pyruvate + Sulfite  (cytosol)
   Genes: AS54_RS16965 or AS54_RS27325 or WP_002020453.1 or AS54_RS05390 or WP_000581467.1

24. 3-Mercaptopyruvate:Cyanide Sulfurtransferase (HMR_6515), EC 2.8.1.2
   3-mercaptopyruvate + Sulfite => Pyruvate + thiosulfate(2-)  (cytosol)
   Genes: WP_000815843.1 or AS54_RS21800

25. O-succinylhomoserine lyase (H2S), irreversible (SHSL2), EC 4.2.99.9
   Hydrogen sulfide + O-Succinyl-L-homoserine => H+ + L-homocysteine + Succinate  (cytosol)
   Genes: AS54_RS28330

26. S-adenosylhomocysteine nucleosidase reversible (AHCYSNS_r), EC 3.2.2.9
   S-Adenosyl-L-homocysteine + H2O <=> Adenine + S-Ribosyl-L-homocysteine  (cytosol)
   Genes: (AS54_RS14110 or AS54_RS15530 or AS54_RS23090) and (AS54_RS15530 or AS54_RS14110 or AS54_RS23090 or WP_000218298.1)

27. S-ribosylhomocysteine cleavage enzyme (RHCCE), EC 4.4.1.21
   S-Ribosyl-L-homocysteine => 4,5-dihydroxy-2,3-pentanedione + L-homocysteine  (cytosol)
   Genes: AS54_RS25215 or WP_001141368.1

28. S-adenosyl-L-methionine:(S)-corytuberine N-methyltransferase (AMETNMT)
   S-Adenosyl-L-methionine + (S)-Corytuberine <=> S-Adenosyl-L-homocysteine + Magnoflorine  (cytosol)
   Genes: WP_000444380.1 or AS54_RS07305

29. S-adenosyl-L-methionine:S-adenosyl-L-methionine 3-amino-3-carboxypropyltransferase (AMTH3A3CPT)
   3 S-Adenosyl-L-methionine <=> 3 5-Methylthioadenosine + 4 H+ + Nicotianamine  (cytosol)
   Genes: AS54_RS10145 or WP_001103862.1 or AS54_RS01545

30. homoserine O-trans-acetylase (HSERTA), EC 2.3.1.31
   Acetyl-CoA + L-homoserine <=> O-Acetyl-L-homoserine + CoA  (cytosol)
   Genes: 572264.4.4750.peg or 572264.4.5429.peg

31. 3-Mercaptolactate:NAD+ Oxidoreductase (MCLOR), EC 1.1.1.27
   3-Mercaptolactate + NAD+ <=> H+ + 3-mercaptopyruvate + NADH  (cytosol)
   Genes: WP_000820659.1 or WP_000715339.1 or AS54_RS26285 or AS54_RS10875 or AS54_RS25630 or WP_000715326.1

32. 3-Mercaptopyruvate Sulfurtransferase (MCPST), EC 2.8.1.2
   hydrogen cyanide + 3-mercaptopyruvate => H+ + Pyruvate + thiocyanate  (cytosol)
   Genes: AS54_RS21800 or WP_000815843.1

33. RE3009C
   Phosphoadenosine phosphosulfate + Reduced thioredoxin => 2 H+ + adenosine 3,5-bismonophosphate(4-) + Sulfite + Oxidized thioredoxin  (cytosol)
   Genes: AS54_RS08375 and AS54_RS08375

34. Serine acetyltransferase (EC 2.3.1.30) (SERATi)
   Acetyl-CoA + L-serine => O-Acetyl-L-serine + CoA  (cytosol)
   Genes: 572264.4.3979_3.peg or 572264.4.86_1.peg

35. O-succinylhomoserine lyase (elimination) (SHSL4)
   H2O + O-Succinyl-L-homoserine => 2-Oxobutanoate + H+ + Ammonium + Succinate  (cytosol)
   Genes: WP_000103899.1 or AS54_RS22505

36. L-Serine Ammonia-Lyase Ec:4.3.1.17 (r0060)
   L-serine => Ammonium + Pyruvate  (cytosol)
   Genes: (AS54_RS21915 or AS54_RS17490) and (AS54_RS17485 or AS54_RS21910)

Genes: AS54_RS21220, WP_001007632.1, WP_000806344.1, AS54_RS17515, WP_001064618.1, WP_041926388.1, AS54_RS03025, AS54_RS15960, WP_000844895.1, WP_000816784.1, AS54_RS09215, WP_001007278.1, WP_000709762.1, WP_000798718.1, AS54_RS14110, AS54_RS15530, AS54_RS23090, WP_000218298.1, AS54_RS22505, AS54_RS28330, AS54_RS13355, AS54_RS23095, WP_000444380.1, AS54_RS07305, AS54_RS10145, WP_001103862.1, AS54_RS01545, AS54_RS23080, WP_001201906.1, AS54_RS22510, WP_000122276.1, 572264.4.1715_5.peg, 572264.4.4380_8.peg, 572264.4.65_5.peg, 572264.4.4906_12.peg, AS54_RS21415, WP_000027480.1, AS54_RS21405, WP_000014187.1, AS54_RS21400, WP_000815843.1, AS54_RS21800, 572264.4.4750.peg, 572264.4.5429.peg, WP_000820659.1, WP_000715339.1, AS54_RS26285, AS54_RS10875, AS54_RS25630, WP_000715326.1, AS54_RS25075, 572264.4.4260.peg, WP_001046593.1, 572264.4.4258.peg, AS54_RS10210, AS54_RS00890, 572264.4.4003_18.peg, AS54_RS08375, AS54_RS25215, WP_001141368.1, 572264.4.3979_3.peg, 572264.4.86_1.peg, WP_000103899.1, AS54_RS16965, AS54_RS27325, WP_002020453.1, AS54_RS05390, WP_000581467.1, AS54_RS21395, AS54_RS21915, AS54_RS17490, AS54_RS17485, AS54_RS21910